AGORA2 Rothia dentocariosa ATCC 17931: Cell wall biosynthesis
Organism: Rothia dentocariosa ATCC 17931
38 reactions and 15 genes.

1. R07384
   CMP + 2 proton + Plasmenylethanolamine <=> 1-Alkenyl-2-acylglycerol + CDP-ethanolamine(1-)  (cytosol)
   Genes: g.3274.peg.964

2. CDP-glycerol polyglycerophosphate glycerophosphotransferase
   N-Acetyl-beta-D-mannosaminyl-1,4-N-acetyl-D- glucosaminyldiphosphoundecaprenol + 45 CDPglycerol <=> 45 CMP + 45 proton + Prenol-45n teichoic acid  (cytosol)

3. D-alanine-polyphosphoribitol ligase
   45 D-alanine + 45 ATP + Prenol-45n teichoic acid => 45 AMP + 45 Water + 45 Diphosphate + Prenol-45n teichoic acid-alanine substituted  (cytosol)

4. Teichoic acid D-alanine substituted export
   Peptidoglycan polymer (n-1 subunits) + Prenol-45n teichoic acid-alanine substituted <=> glycerol teichoic acid (n=45), linked, D-ala substituted + Undecaprenyl phosphate  (cytosol)

5. UDP-N-acetylglucosamine:undecaprenylphosphate N-acetylglucosamine -1-phosphate transferase, EC 2.7.8.33
   UDP-N-acetyl-alpha-D-glucosamine(2-) + Undecaprenyl phosphate => UMP + Undecaprenyl diphospho N-acetyl-glucosamine  (cytosol)
   Genes: g.3274.peg.250

6. Minor teichoic acid synthesis (n=30)
   Water + 30 UDP-N-acetyl-D-galactosamine(2-) + 30 UDPglucose <=> minor teichoic acid (acetylgalactosamine glucose phosphate, n=30) + 30 UDP + 30 UMP  (cytosol)

7. phospho-N-acetylmuramoyl-pentapeptide-transferase (gamma-glutamate), EC 2.7.8.13
   UDP-N-acetylmuramoyl-L-alanyl-gamma-D-glutamyl-L-lysyl-D-alanyl-D-alanine + Undecaprenyl phosphate => Undecaprenyl-diphospho-N-acetylmuramoyl-L-alanyl-gamma-D-glutamyl-L-lysyl-D-alanyl-D-alanine + UMP  (cytosol)
   Genes: g.3274.peg.964

8. UDP-N-acetylglucosamine-N-acetylmuramyl-(pentapeptide)pyrophosphoryl-undecaprenol N-acetylglucosamine transferase, EC 2.4.1.227
   Undecaprenyl-diphospho-N-acetylmuramoyl-L-alanyl-gamma-D-glutamyl-L-lysyl-D-alanyl-D-alanine + UDP-N-acetyl-alpha-D-glucosamine(2-) => proton + Undecaprenyl-diphospho-N-acetylmuramoyl-(N-acetylglucosamine)-L-alanyl-gamma-D-glutamyl-L-lysyl-D-alanyl-D-alanine + UDP  (cytosol)
   Genes: g.3274.peg.225

9. glutamine synthetase (uaaGgla), EC 6.3.1.2
   ATP + Ammonium + Undecaprenyl-diphospho-N-acetylmuramoyl-(N-acetylglucosamine)-L-alanyl-gamma-D-glutamyl-L-lysyl-D-alanyl-D-alanine => ADP + proton + hydrogenphosphate + Undecaprenyl-diphospho-N-acetylmuramoyl-(N-acetylglucosamine)-L-alanyl-D-isoglutaminyl-L-lysyl-D-alanyl-D-alanine  (cytosol)
   Genes: g.3274.peg.953 or g.3274.peg.117

10. phospho-N-acetylmuramoyl-pentapeptide-transferase (meso-2,6-diaminopimelate), EC 2.7.8.13
   Undecaprenyl phosphate + UDP-N-acetylmuramoyl-L-alanyl-D-glutamyl-meso-2,6-diaminopimeloyl-D-alanyl-D-alanine => Undecaprenyl-diphospho-N-acetylmuramoyl-L-alanyl-D-glutamyl-meso-2,6-diaminopimeloyl-D-alanyl-D-alanine + UMP  (cytosol)
   Genes: g.3274.peg.964

11. UDP-N-acetylglucosamine-N-acetylmuramyl-(pentapeptide)pyrophosphoryl-undecaprenol N-acetylglucosamine transferase, EC 2.4.1.227
   UDP-N-acetyl-alpha-D-glucosamine(2-) + Undecaprenyl-diphospho-N-acetylmuramoyl-L-alanyl-D-glutamyl-meso-2,6-diaminopimeloyl-D-alanyl-D-alanine => proton + Undecaprenyl-diphospho-N-acetylmuramoyl-(N-acetylglucosamine)-L-ala-D-glu-meso-2,6-diaminopimeloyl-D-ala-D-ala + UDP  (cytosol)
   Genes: g.3274.peg.225

12. glutamine synthetase (uaagmda), EC 6.3.1.2
   ATP + Ammonium + Undecaprenyl-diphospho-N-acetylmuramoyl-(N-acetylglucosamine)-L-ala-D-glu-meso-2,6-diaminopimeloyl-D-ala-D-ala => ADP + proton + hydrogenphosphate + Undecaprenyl-diphospho-N-acetylmuramoyl-(N-acetylglucosamine)-L-alanyl-D-glutaminyl-meso-2,6-diaminopimeloyl-D-alanyl-D-alanine  (cytosol)
   Genes: g.3274.peg.953 or g.3274.peg.117

13. Peptidoglycan subunit synthesis
   Peptidoglycan polymer (n-1 subunits) + proton + Undecaprenyl-diphospho-N-acetylmuramoyl-(N-acetylglucosamine)-L-ala-D-glu-meso-2,6-diaminopimeloyl-D-ala-D-ala => Peptidoglycan polymer (n subunits) + Carbon dioxide + Undecaprenyl diphosphate  (cytosol)
   Genes: g.3274.peg.1439

14. undecaprenyl-diphosphatase, EC 3.6.1.27
   Water + Undecaprenyl diphosphate => proton + hydrogenphosphate + Undecaprenyl phosphate  (cytosol)
   Genes: g.3274.peg.1349

15. Teichoic acid glucose substituted export
   Peptidoglycan polymer (n-1 subunits) + Prenol-45n teichoic acid-glucose substituted <=> glycerol teichoic acid (n=45), linked, glucose substituted + Undecaprenyl phosphate  (cytosol)

16. Teichoic acid unsubstituted export
   Peptidoglycan polymer (n-1 subunits) + Prenol-45n teichoic acid <=> glycerol teichoic acid (n=45), linked, unsubstituted + Undecaprenyl phosphate  (cytosol)

17. Polyglycerol-phosphate alpha-glucosyltransferase
   Prenol-45n teichoic acid + 45 UDPglucose <=> 45 proton + Prenol-45n teichoic acid-glucose substituted + 45 UDP  (cytosol)

18. Ethanolamine ammonia-lyase, EC 4.3.1.7
   Ethanolamine => Acetaldehyde + Ammonium  (cytosol)
   Genes: g.3274.peg.1284

19. glucosamine-1-phosphate N-acetyltransferase, EC 2.3.1.157
   Acetyl-CoA + D-Glucosamine 1-phosphate => N-Acetyl-D-glucosamine 1-phosphate + Coenzyme A + proton  (cytosol)
   Genes: 762948.4.1380_5_4.peg

20. glutamine synthetase (uaaAgld), EC 6.3.1.2
   ATP + Ammonium + Undecaprenyl-diphospho-N-acetylmuramoyl-(N-acetylglucosamine)-L-alanyl-D-glutamyl-L-lysyl-D-alanyl-D-alanine => ADP + proton + hydrogenphosphate + Undecaprenyl-diphospho-N-acetylmuramoyl-(N-acetylglucosamine)-L-alanyl-D-glutaminyl-L-lysyl-D-alanyl-D-alanine  (cytosol)
   Genes: g.3274.peg.117 or g.3274.peg.953

21. phosphoglucosamine mutase, EC 5.4.2.10
   D-Glucosamine 1-phosphate <=> D-Glucosamine 6-phosphate  (cytosol)
   Genes: 762948.4.266_3.peg

22. DTDP-4-Dehydrorhamnose 3, 5-Epimerase, EC 5.1.3.13
   dTDP-4-dehydro-6-deoxy-alpha-D-glucose(2-) => dTDP-4-dehydro-6-deoxy-L-mannose(2-)  (cytosol)
   Genes: g.3274.peg.105

23. myristoyl-lipoteichoic acid synthesis (n=24), linked, N-acetylglucosamine substituted, EC 2.7.8.-
   Myristoyllipoteichoic acid (n=24), linked, unsubstituted + 24 UDP-N-acetyl-alpha-D-glucosamine(2-) <=> 24 proton + Myristoyllipoteichoic acid (n=24), linked, N-acetyl-D-glucosamine + 24 UDP  (cytosol)
   Genes: g.3274.peg.250

24. palmitoyl-lipoteichoic acid synthesis (n=24), linked, N-acetylglucosamine substituted, EC 2.7.8.-
   Palmitoyllipoteichoic acid (n=24), linked, unsubstituted + 24 UDP-N-acetyl-alpha-D-glucosamine(2-) <=> 24 proton + Palmitoyllipoteichoic acid (n=24), linked, N-acetyl-D-glucosamine + 24 UDP  (cytosol)
   Genes: g.3274.peg.250

25. stearoyl-lipoteichoic acid synthesis (n=24), linked, N-acetylglucosamine substituted, EC 2.7.8.-
   Stearoyllipoteichoic acid (n=24), linked, unsubstituted + 24 UDP-N-acetyl-alpha-D-glucosamine(2-) <=> 24 proton + Stearoyllipoteichoic acid (n=24), linked, N-acetyl-D-glucosamine + 24 UDP  (cytosol)
   Genes: g.3274.peg.250

26. anteisopentadecanoyl-lipoteichoic acid synthesis (n=24), linked, N-acetylglucosamine substituted, EC 2.7.8.-
   Anteisopentadecanoyllipoteichoic acid (n=24), linked, unsubstituted + 24 UDP-N-acetyl-alpha-D-glucosamine(2-) <=> Anteisopentadecanoyllipoteichoic acid (n=24), linked, N-acetyl-D-glucosamine + 24 proton + 24 UDP  (cytosol)
   Genes: g.3274.peg.250

27. anteisoheptadecanoyl-lipoteichoic acid synthesis (n=24), linked, N-acetylglucosamine substituted, EC 2.7.8.-
   Anteisoheptadecanoyllipoteichoic acid (n=24), linked, unsubstituted + 24 UDP-N-acetyl-alpha-D-glucosamine(2-) <=> Anteisoheptadecanoyllipoteichoic acid (n=24), linked, N-acetyl-D-glucosamine + 24 proton + 24 UDP  (cytosol)
   Genes: g.3274.peg.250

28. isotetradecanoyl-lipoteichoic acid synthesis (n=24), linked, N-acetylglucosamine substituted, EC 2.7.8.-
   Isotetradecanoyllipoteichoic acid (n=24), linked, unsubstituted + 24 UDP-N-acetyl-alpha-D-glucosamine(2-) <=> 24 proton + Isotetradecanoyllipoteichoic acid (n=24), linked, N-acetyl-D-glucosamine + 24 UDP  (cytosol)
   Genes: g.3274.peg.250

29. isopentadecanoyl-lipoteichoic acid synthesis (n=24), linked, N-acetylglucosamine substituted, EC 2.7.8.-
   Isopentadecanoyllipoteichoic acid (n=24), linked, unsubstituted + 24 UDP-N-acetyl-alpha-D-glucosamine(2-) <=> 24 proton + Isopentadecanoyllipoteichoic acid (n=24), linked, N-acetyl-D-glucosamine + 24 UDP  (cytosol)
   Genes: g.3274.peg.250

30. isohexadecanoyl-lipoteichoic acid synthesis (n=24), linked, N-acetylglucosamine substituted, EC 2.7.8.-
   Isohexadecanoyllipoteichoic acid (n=24), linked, unsubstituted + 24 UDP-N-acetyl-alpha-D-glucosamine(2-) <=> 24 proton + Isohexadecanoyllipoteichoic acid (n=24), linked, N-acetyl-D-glucosamine + 24 UDP  (cytosol)
   Genes: g.3274.peg.250

31. isoheptadecanoyl-lipoteichoic acid synthesis (n=24), linked, N-acetylglucosamine substituted, EC 2.7.8.-
   Isoheptadecanoyllipoteichoic acid (n=24), linked, unsubstituted + 24 UDP-N-acetyl-alpha-D-glucosamine(2-) <=> 24 proton + Isoheptadecanoyllipoteichoic acid (n=24), linked, N-acetyl-D-glucosamine + 24 UDP  (cytosol)
   Genes: g.3274.peg.250

32. UDP-N-acetylenolpyruvoylglucosamine reductase, EC 1.1.1.158
   proton + Nicotinamide adenine dinucleotide phosphate - reduced + UDP-N-acetyl-3-O-(1-carboxyvinyl)-D-glucosamine => Nicotinamide adenine dinucleotide phosphate + UDP-N-acetylmuramate  (cytosol)
   Genes: g.3274.peg.1223

33. UDP-N-acetylmuramoyl-L-alanine synthetase, EC 6.3.2.8
   L-alanine + ATP + UDP-N-acetylmuramate => ADP + proton + hydrogenphosphate + UDP-N-acetylmuramoyl-L-alanine  (cytosol)
   Genes: g.3274.peg.324

34. UDP-N-acetylmuramoyl-L-alanyl-D-glutamate synthetase, EC 6.3.2.9
   ATP + D-Glutamate + UDP-N-acetylmuramoyl-L-alanine => ADP + proton + hydrogenphosphate + UDP-N-acetylmuramoyl-L-alanyl-D-glutamate  (cytosol)
   Genes: g.3274.peg.980

35. UDP-N-acetylmuramoyl-L-alanyl-D-glutamyl-meso-2,6-diaminopimelate synthetase, EC 6.3.2.13
   meso-2,6-Diaminoheptanedioate + ATP + UDP-N-acetylmuramoyl-L-alanyl-D-glutamate => ADP + proton + hydrogenphosphate + UDP-N-acetylmuramoyl-L-alanyl-D-gamma-glutamyl-meso-2,6-diaminopimelate  (cytosol)

36. UDP-N-acetylmuramoyl-L-alanyl-D-glutamyl-meso-2,6-diaminopimeloyl-D-alanyl-D-alanine synthetase, EC 6.3.2.15
   D-Alanyl-D-alanine + ATP + UDP-N-acetylmuramoyl-L-alanyl-D-gamma-glutamyl-meso-2,6-diaminopimelate => ADP + proton + hydrogenphosphate + UDP-N-acetylmuramoyl-L-alanyl-D-glutamyl-meso-2,6-diaminopimeloyl-D-alanyl-D-alanine  (cytosol)

37. Undecaprenyl diphosphate synthase, EC 2.5.1.31
   Farnesyl diphosphate + 8 Isopentenyl diphosphate => 8 Diphosphate + Undecaprenyl diphosphate  (cytosol)

38. URFGTT, EC 2.1.1.-
   2-Octaprenyl-6-methoxy-1,4-benzoquinone + S-Adenosyl-L-methionine => 2-Octaprenyl-3-methyl-6-methoxy-1,4-benzoquinone + S-Adenosyl-L-homocysteine + proton  (cytosol)
   Genes: 762948.4.402_13.peg

Genes: g.3274.peg.250, g.3274.peg.964, g.3274.peg.1284, 762948.4.1380_5_4.peg, g.3274.peg.117, g.3274.peg.953, g.3274.peg.1439, 762948.4.266_3.peg, g.3274.peg.105, g.3274.peg.225, g.3274.peg.980, g.3274.peg.324, g.3274.peg.1223, g.3274.peg.1349, 762948.4.402_13.peg